Bacteroides fragilis YCH46 (cgj-tang/MAMBO_MCMC_run): Cofactor and Prosthetic Group Biosynthesis
Organism: Bacteroides fragilis YCH46
88 reactions and 84 genes.
The model file names no subsystems; reactions are grouped by the subsystem or pathway that their identifiers have in BiGG, VMH, KEGG or MetaCyc, so a group may be only a fragment of its pathway.

- apoprotein + CoA → acyl carrier protein + H+ + adenosine 3',5'-bismonophosphate(4-) in the cytosol. acyl-carrier protein synthase (EC 2.7.8.7), no gene assigned.
- L-alanine + H+ + Pimeloyl-ACP ⇌ 8-Amino-7-oxononanoate + acyl carrier protein + CO2 in the cytosol. 8-amino-7-oxononanoate synthase (pimeloyl-ACP) (EC 2.3.1.47), encoded by 6666666.58861.peg.1476 or 6666666.58861.peg.1562 or 6666666.58861.peg.2221.
- 8-Amino-7-oxononanoate + S-Adenosyl-L-methionine ⇌ S-Adenosyl-4-methylthio-2-oxobutanoate + 7,8-Diaminononanoate in the cytosol. adenosylmethionine-8-amino-7-oxononanoate transaminase (EC 2.6.1.62), encoded by 6666666.58861.peg.1665.
- ATP + CO2 + 7,8-Diaminononanoate → ADP + Dethiobiotin + 3 H+ + phosphate in the cytosol. dethiobiotin synthase (EC 6.3.3.3), encoded by 6666666.58861.peg.1662.
- S-Adenosyl-L-methionine + Dethiobiotin + Sulfur → Biotin + 5-Deoxyadenosine + H+ + L-methionine in the cytosol. Biotin synthase (EC 2.8.1.6), encoded by 6666666.58861.peg.1665.
- 5-Deoxyadenosine + H2O → 5-deoxyribose + Adenine in the cytosol. 5-deoxyadenosine nuclosidase, no gene assigned.
- L-alanine + H+ + Pimeloyl-CoA ⇌ 8-Amino-7-oxononanoate + CO2 + CoA in the cytosol. 8-amino-7-oxononanoate synthase (EC 2.3.1.47), encoded by 6666666.58861.peg.1664.
- chorismate + L-glutamine → 4-amino-4-deoxychorismate + L-glutamate(1-) in the cytosol. 4-amino-4-deoxychorismate synthase (EC 2.6.1.85), encoded by 6666666.58861.peg.2310 or 6666666.58861.peg.2736 or 6666666.58861.peg.2736.
- 4-amino-4-deoxychorismate → 4-Aminobenzoate + H+ + pyruvate in the cytosol. 4-aminobenzoate synthase (EC 4.1.3.38), encoded by 6666666.58861.peg.2311.
- 4-Aminobenzoate + 6-hydroxymethyl-dihydropterin pyrophosphate → Dihydropteroate + Diphosphate in the cytosol. dihydropteroate synthase (EC 2.5.1.15), encoded by 6666666.58861.peg.35.
- ATP + Dihydropteroate + L-glutamate(1-) → ADP + 7,8-Dihydrofolate + H+ + phosphate in the cytosol. dihydrofolate synthase (EC 6.3.2.12), encoded by 6666666.58861.peg.3062 and 6666666.58861.peg.3062.
- 7,8-Dihydrofolate + H+ + NADPH ⇌ NADP+ + 5,6,7,8-Tetrahydrofolate in the cytosol. dihydrofolate reductase (EC 1.5.1.3), encoded by 6666666.58861.peg.1432 or 6666666.58861.peg.3858 or 6666666.58861.peg.2953.
- Glyceraldehyde 3-phosphate + H+ + pyruvate → CO2 + 1-deoxy-D-xylulose 5-phosphate in the cytosol. 1-deoxy-D-xylulose 5-phosphate synthase (EC 4.1.3.37), encoded by 6666666.58861.peg.930 or 6666666.58861.peg.4450.
- 1-deoxy-D-xylulose 5-phosphate + NAD+ + O-Phospho-4-hydroxy-L-threonine → CO2 + 2 H2O + H+ + NADH + Pyridoxine 5'-phosphate + phosphate in the cytosol. Pyridoxine 5-phosphate synthase (EC 2.6.99.2), encoded by 6666666.58861.peg.4020.
- NAD+ + Pyridoxine 5'-phosphate → H+ + NADH + Pyridoxal 5'-phosphate in the cytosol. pyridoxine 5-phosphate oxidase (anaerboic (EC 1.4.3.5), encoded by 6666666.58861.peg.2470.
- ATP + L-cysteine + 1-deoxy-D-xylulose 5-phosphate + L-tyrosine → 4-Hydroxy-benzyl alcohol + 4-Methyl-5-(2-phosphoethyl)-thiazole + L-alanine + AMP + CO2 + H2O + H+ + Diphosphate in the cytosol. thiazole phosphate synthesis, encoded by 6666666.58861.peg.2611 and 6666666.58861.peg.2607 and (6666666.58861.peg.4027 or 6666666.58861.peg.2610) and 6666666.58861.peg.2605.
- 2-Methyl-4-amino-5-hydroxymethylpyrimidine diphosphate + 4-Methyl-5-(2-phosphoethyl)-thiazole + H+ → Diphosphate + Thiamin monophosphate in the cytosol. thiamine-phosphate diphosphorylase (EC 2.5.1.3), encoded by 6666666.58861.peg.2612 or 6666666.58861.peg.2606.
- ATP + Thiamin monophosphate → ADP + Thiamine diphosphate in the cytosol. thiamine-phosphate kinase (EC 2.7.4.16), encoded by 6666666.58861.peg.3568.
- ATP + L-glutamate(1-) + tRNA (Glu) → AMP + L-Glutamyl-tRNA(Glu) + Diphosphate in the cytosol. Glutamyl-tRNA synthetase (EC 6.1.1.17), encoded by 6666666.58861.peg.4350.
- L-glutamate(1-) + 2-Oxo-3-hydroxy-4-phosphobutanoate ⇌ 2-Oxoglutarate + O-Phospho-4-hydroxy-L-threonine in the cytosol. O-Phospho-4-hydroxy-L-threonine:2-oxoglutarate aminotransferase (EC 2.6.1.52), encoded by 6666666.58861.peg.2083.
- H2O + O-Phospho-4-hydroxy-L-threonine → 4-Hydroxy-L-threonine + phosphate in the cytosol. 4-Hydroxy-L-threonine synthase (EC 4.2.3.1), encoded by 6666666.58861.peg.670.
- Adenosyl cobyrinate diamide + 4 ATP + 4 L-glutamine + 4 H2O → adenosyl-cobyric acid + 4 ADP + 4 L-glutamate(1-) + 4 H+ + 4 phosphate in the cytosol. adenosylcobyric acid synthase (glutamine-hydrolysing) (EC 6.3.5.10), encoded by 6666666.58861.peg.2568.
- 5-amino-1-(5-phospho-D-ribosyl)imidazole + H2O + NAD+ → 4-Amino-2-methyl-5-phosphomethylpyrimidine + 2 Formate + 3 H+ + NADH in the cytosol. 4-amino-2-methyl-5-phosphomethylpyrimidine synthetase, encoded by 6666666.58861.peg.2897.
- 4-Amino-2-methyl-5-phosphomethylpyrimidine + ATP → 2-Methyl-4-amino-5-hydroxymethylpyrimidine diphosphate + ADP in the cytosol. phosphomethylpyrimidine kinase (EC 2.7.4.7), encoded by 6666666.58861.peg.1977.
- 5-Amino-6-(5-phosphoribosylamino)uracil + H+ + NADPH → 5-Amino-6-(5-phosphoribitylamino)uracil + NADP+ in the cytosol. 5-amino-6-(5-phosphoribosylamino)uracil reductase (EC 1.1.1.193), encoded by 6666666.58861.peg.561.
- 5-Amino-6-(5-phosphoribitylamino)uracil + H2O → 4-(1-D-Ribitylamino)-5-aminouracil + phosphate in the cytosol. pyrimidine phosphatase (EC 3.1.3.-), no gene assigned.
- 4-(1-D-Ribitylamino)-5-aminouracil + 3,4-dihydroxy-2-butanone 4-phosphate → 6,7-Dimethyl-8-(1-D-ribityl)lumazine + 2 H2O + phosphate in the cytosol. riboflavin synthase (EC 2.5.1.9), encoded by 6666666.58861.peg.1012.
- 2 6,7-Dimethyl-8-(1-D-ribityl)lumazine → 4-(1-D-Ribitylamino)-5-aminouracil + Riboflavin in the cytosol. riboflavin synthase (EC 2.5.1.9), encoded by 6666666.58861.peg.2835.
- ATP + Riboflavin → ADP + FMN + H+ in the cytosol. riboflavin kinase (EC 2.7.1.26), encoded by 6666666.58861.peg.4487 and 6666666.58861.peg.4487.
- ATP + FMN + H+ → FAD + Diphosphate in the cytosol. FMN adenylyltransferase (EC 2.7.7.2), encoded by 6666666.58861.peg.4487 and 6666666.58861.peg.4487.
- FMN + H+ + NADPH → Reduced FMN + NADP+ in the cytosol. FMN reductase (EC 1.5.1.29), encoded by 6666666.58861.peg.2089 or 6666666.58861.peg.3270 or 6666666.58861.peg.3953.
- L-aspartate(1-) + H+ → beta-alanine + CO2 in the cytosol. aspartate 1-decarboxylase (EC 4.1.1.15), encoded by 6666666.58861.peg.1059.
- beta-alanine + ATP + (R)-Pantoate → AMP + H+ + (R)-Pantothenate + Diphosphate in the cytosol. pantothenate synthase (EC 6.3.2.1), encoded by 6666666.58861.peg.1058.
- ATP + (R)-Pantothenate → D-4'-Phosphopantothenate + ADP + H+ in the cytosol. pantothenate kinase (EC 2.7.1.33), encoded by 6666666.58861.peg.1125.
- L-aspartate(1-) + Fumarate → H+ + Iminoaspartate + Succinate in the cytosol. L-aspartate oxidase (EC 1.4.3.16), no gene assigned.
- Dihydroxyacetone phosphate + Iminoaspartate → 2 H2O + phosphate + quinolinate(2-) in the cytosol. quinolinate synthase (EC 4.1.99.-), encoded by 6666666.58861.peg.4727.
- 2 H+ + 5-Phospho-alpha-D-ribose 1-diphosphate + quinolinate(2-) → CO2 + Nicotinate D-ribonucleotide + Diphosphate in the cytosol. nicotinate-nucleotide diphosphorylase (carboxylating) (EC 2.4.2.19), encoded by 6666666.58861.peg.1529.
- 5,6-Dimethylbenzimidazole + Nicotinate D-ribonucleotide → N1-(5-Phospho-alpha-D-ribosyl)-5,6-dimethylbenzimidazole + H+ + Nicotinate in the cytosol. Nicotinate-nucleotide dimethylbenzimidazole phosphoribosyltransferase (EC 2.4.2.21), encoded by 6666666.58861.peg.2563.
- N1-(5-Phospho-alpha-D-ribosyl)-5,6-dimethylbenzimidazole + H2O → phosphate + N1-(alpha-D-ribosyl)-5,6-dimethylbenzimidazole in the cytosol. alpha-ribazole 5-phosphate phosphatase (EC 3.1.3.-), encoded by 6666666.58861.peg.2565.
- Adenosine-GDP-cobinamide + N1-(alpha-D-ribosyl)-5,6-dimethylbenzimidazole → Adenosylcobalamin + GMP + H+ in the cytosol. Adenosylcobalamin 5-phosphate synthase (EC 3.1.3.73), encoded by 6666666.58861.peg.2564.
- ATP + Cob(I)alamin + H+ ⇌ Adenosylcobalamin + triphosphate(5-) in the cytosol. cob(I)alamin adenosyltransferase (EC 2.5.1.17), encoded by 6666666.58861.peg.4419 or 6666666.58861.peg.2579.
- ATP + Cobinamide + H+ ⇌ Adenosyl cobinamide + triphosphate(5-) in the cytosol. Cobinamide adenyltransferase (EC 2.5.1.17), encoded by 6666666.58861.peg.4419 or 6666666.58861.peg.2579.
- Adenosyl cobinamide + ATP → Adenosyl cobinamide phosphate + ADP + H+ in the cytosol. Adenosyl cobinamide kinase (EC 2.7.1.156), encoded by 6666666.58861.peg.2562.
- Adenosyl cobinamide phosphate + GTP + H+ → Adenosine-GDP-cobinamide + Diphosphate in the cytosol. Adenosyl cobinamide phosphate guanyltransferase (EC 2.7.1.156), encoded by 6666666.58861.peg.2562.
- L-aspartate(1-) + O2 → Hydrogen peroxide + H+ + Iminoaspartate in the cytosol. L-aspartate oxidase (EC 1.4.3.16), encoded by 6666666.58861.peg.70.
- chorismate → 4-hydroxybenzoate + pyruvate in the cytosol. Chorismate pyruvate lyase (EC 4.1.3.40), no gene assigned.
- S-Adenosyl-L-methionine + cobalt-precorrin 2 → S-Adenosyl-L-homocysteine + cobalt-precorrin 3 + H+ in the cytosol. precorrin-2 C20-methyltransferase (EC 2.1.1.130), encoded by 6666666.58861.peg.2260.
- S-Adenosyl-L-methionine + cobalt-precorrin 3 → S-Adenosyl-L-homocysteine + cobalt-precorrin 4 in the cytosol. precorrin-3B C17-methyltransferase (EC 2.1.1.131), encoded by 6666666.58861.peg.2594.
- cobalt-precorrin 6 + H+ + NADPH → cobalt-dihydro-precorrin 6 + NADP+ in the cytosol. precorrin-6A reductase (EC 1.3.1.54), encoded by 6666666.58861.peg.2597.
- 2 S-Adenosyl-L-methionine + Coproporphyrinogen III → 2 CO2 + 2 5-Deoxyadenosine + 2 L-methionine + Protoporphyrinogen IX in the cytosol. Oxygen Independent coproporphyrinogen-III oxidase (EC 1.3.99.22), encoded by 6666666.58861.peg.1980.
- D-ribulose 5-phosphate(2-) → 3,4-dihydroxy-2-butanone 4-phosphate + Formate + H+ in the cytosol. 3,4-Dihydroxy-2-butanone-4-phosphate synthase (EC 4.1.99.12), encoded by 6666666.58861.peg.653 and 6666666.58861.peg.653.
- ATP + Dephospho-CoA → ADP + CoA + H+ in the cytosol. dephospho-CoA kinase (EC 2.7.1.24), encoded by 6666666.58861.peg.1255.
- D-Erythrose 4-phosphate + H2O + NAD+ ⇌ 4-Phospho-D-erythronate + 2 H+ + NADH in the cytosol. Erythrose 4-phosphate dehydrogenase (EC 1.2.1.72), encoded by 6666666.58861.peg.1022.
- 4-Phospho-D-erythronate + NAD+ ⇌ H+ + NADH + 2-Oxo-3-hydroxy-4-phosphobutanoate in the cytosol. Erythronate 4-phosphate (4per) dehydrogenase (EC 1.1.1.290), encoded by 6666666.58861.peg.279.
- GTP + H2O → 7,8-dihydroneopterin 3'-triphosphate(4-) + Formate + H+ in the cytosol. GTP cyclohydrolase I (EC 3.5.4.16), encoded by 6666666.58861.peg.4088.
- ATP + GTP → AMP + Guanosine 3-diphosphate 5-triphosphate + H+ in the cytosol. GTP diphosphokinase (EC 2.7.6.5), encoded by 6666666.58861.peg.823 or 6666666.58861.peg.2236.
- 4-Methyl-5-(2-hydroxyethyl)-thiazole + ATP → 4-Methyl-5-(2-phosphoethyl)-thiazole + ADP + H+ in the cytosol. hydroxyethylthiazole kinase (EC 2.7.1.50), encoded by 6666666.58861.peg.2763.
- 4-Amino-5-hydroxymethyl-2-methylpyrimidine + ATP → 4-Amino-2-methyl-5-phosphomethylpyrimidine + ADP + H+ in the cytosol. hydroxymethylpyrimidine kinase (ATP) (EC 2.7.1.49), encoded by 6666666.58861.peg.1977.
- 6-hydroxymethyl dihydropterin + ATP → 6-hydroxymethyl-dihydropterin pyrophosphate + AMP + H+ in the cytosol. 6-hydroxymethyl-dihydropterin pyrophosphokinase (EC 2.7.6.3), encoded by 6666666.58861.peg.1946 or 6666666.58861.peg.987.
- chorismate ⇌ Isochorismate in the cytosol. isochorismate synthase (EC 5.4.99.6), encoded by 6666666.58861.peg.1369.
- H2O + Isochorismate → 2,3-Dihydro-2,3-dihydroxybenzoate + pyruvate in the cytosol. isochorismatase (EC 3.3.2.1), encoded by 6666666.58861.peg.3651.
- S-Adenosyl-L-methionine + Malonyl-CoA → S-Adenosyl-L-homocysteine + Malonyl-CoA methyl ester in the cytosol. Malonyl-CoA methyltransferase BioC (EC 2.1.1.197), no gene assigned.
- 2-C-methyl-D-erythritol 4-phosphate + CTP + H+ → 4-(cytidine 5-diphospho)-2-C-methyl-D-erythritol + Diphosphate in the cytosol. 2-C-methyl-D-erythritol 4-phosphate cytidylyltransferase (EC 2.7.7.60), encoded by 6666666.58861.peg.4096.
- 4-(cytidine 5-diphospho)-2-C-methyl-D-erythritol + ATP → 2-phospho-4-(cytidine 5-diphospho)-2-C-methyl-D-erythritol + ADP + H+ in the cytosol. 4-(cytidine 5-diphospho)-2-C-methyl-D-erythritol kinase (EC 2.7.1.148), encoded by 6666666.58861.peg.2668.
- 2-phospho-4-(cytidine 5-diphospho)-2-C-methyl-D-erythritol → 2-C-methyl-D-erythritol 2,4-cyclodiphosphate + CMP in the cytosol. 2-C-methyl-D-erythritol 2,4-cyclodiphosphate synthase (EC 4.6.1.12), encoded by 6666666.58861.peg.4144.
- 2-C-methyl-D-erythritol 2,4-cyclodiphosphate + NADH → 1-hydroxy-2-methyl-2-(E)-butenyl 4-diphosphate + H2O + NAD+ in the cytosol. 2C-methyl-D-erythritol 2,4 cyclodiphosphate dehydratase (EC 1.17.7.1), encoded by 6666666.58861.peg.4508.
- 1-hydroxy-2-methyl-2-(E)-butenyl 4-diphosphate + H+ + NADH → Dimethylallyl diphosphate + H2O + NAD+ in the cytosol. 1-hydroxy-2-methyl-2-(E)-butenyl 4-diphosphate reductase (dmpp) (EC 1.17.1.2), encoded by 6666666.58861.peg.3870.
- Dimethylallyl diphosphate + Isopentenyl diphosphate → Geranyl diphosphate + Diphosphate in the cytosol. dimethylallyltranstransferase (EC 2.5.1.1), encoded by (6666666.58861.peg.140 or 6666666.58861.peg.3867) and 6666666.58861.peg.140 and (6666666.58861.peg.140 or 6666666.58861.peg.3867) and (6666666.58861.peg.140 or 6666666.58861.peg.3867).
- Geranyl diphosphate + Isopentenyl diphosphate → Farnesyl diphosphate + Diphosphate in the cytosol. geranyltranstransferase (EC 2.5.1.10), encoded by (6666666.58861.peg.140 or 6666666.58861.peg.3867) and 6666666.58861.peg.140 and (6666666.58861.peg.140 or 6666666.58861.peg.3867) and (6666666.58861.peg.140 or 6666666.58861.peg.3867).
- Isopentenyl diphosphate ⇌ Dimethylallyl diphosphate in the cytosol. isopentenyl-diphosphate D-isomerase (EC 5.3.3.2), encoded by 6666666.58861.peg.4017.
- 1-hydroxy-2-methyl-2-(E)-butenyl 4-diphosphate + H+ + NADH → H2O + Isopentenyl diphosphate + NAD+ in the cytosol. 1-hydroxy-2-methyl-2-(E)-butenyl 4-diphosphate reductase (ipdp) (EC 1.17.1.2), encoded by 6666666.58861.peg.3870.
- 3-methyl-2-oxobutanoate + H2O + 5,10-Methylenetetrahydrofolate → 2-Dehydropantoate + 5,6,7,8-Tetrahydrofolate in the cytosol. 3-methyl-2-oxobutanoate hydroxymethyltransferase (EC 2.1.2.11), encoded by 6666666.58861.peg.2233.
- ATP + NAD+ → ADP + H+ + NADP+ in the cytosol. NAD kinase (EC 2.7.1.23), encoded by 6666666.58861.peg.4102.
- ATP + Deamino-NAD+ + Ammonium → AMP + H+ + NAD+ + Diphosphate in the cytosol. NAD synthase (nh3) (EC 6.3.1.5), encoded by 6666666.58861.peg.3275.
- 2-Octaprenyl-6-methoxyphenol + 2 ATP + 3 H2O + NAD+ → 2-Octaprenyl-6-methoxy-1,4-benzoquinol + 2 ADP + 3 H+ + NADH + 2 phosphate in the cytosol. 2-octaprenyl-6-methoxyphenol hydroxylase (anaerobic) (EC 1.14.13.-), no gene assigned.
- 2-Octaprenyl-6-methoxy-1,4-benzoquinol + S-Adenosyl-L-methionine → 2-Octaprenyl-3-methyl-6-methoxy- 1,4-benzoquinol + S-Adenosyl-L-homocysteine + H+ in the cytosol. 2-Octaprenyl-6-methoxy-benzoquinol methylase (EC 2.1.1.201), no gene assigned.
- 2-Octaprenyl-3-methyl-6-methoxy- 1,4-benzoquinol + 2 ATP + 3 H2O + NAD+ → 2-Octaprenyl-3-methyl-5-hydroxy-6-methoxy-1,4-benzoquinol + 2 ADP + 3 H+ + NADH + 2 phosphate in the cytosol. 2-Octaprenyl-3-methyl-6-methoxy-1,4-benzoquinol hydroxylase (anaerobic) (EC 1.14.13.-), no gene assigned.
- 2-Octaprenyl-3-methyl-5-hydroxy-6-methoxy-1,4-benzoquinol + S-Adenosyl-L-methionine → S-Adenosyl-L-homocysteine + H+ + Ubiquinol-8 in the cytosol. 3-Dimethylubiquinonol 3-methyltransferase (EC 2.1.1.64), no gene assigned.
- N-((R)-4-Phosphopantothenoyl)-L-cysteine + H+ → CO2 + Pantetheine 4'-phosphate in the cytosol. phosphopantothenoylcysteine decarboxylase (EC 4.1.1.36), encoded by 6666666.58861.peg.3067 and 6666666.58861.peg.3067.
- H2O + Guanosine 3,5-bis(diphosphate) → GDP + Diphosphate in the cytosol. guanosine-3,5-bis(diphosphate) 3-diphosphatase (EC 3.1.7.2), encoded by 6666666.58861.peg.823.
- ATP + Pyridoxamine → ADP + H+ + Pyridoxamine 5'-phosphate in the cytosol. pyridoxamine kinase (EC 4.2.3.12), encoded by 6666666.58861.peg.3709.
- ATP + Pyridoxal → ADP + H+ + Pyridoxal 5'-phosphate in the cytosol. pyridoxal kinase (EC 1.4.3.6), encoded by 6666666.58861.peg.3709.
- ATP + Pyridoxine → ADP + H+ + Pyridoxine 5'-phosphate in the cytosol. pyridoxine kinase (EC 3.4.2.1), encoded by 6666666.58861.peg.3709.
- 2-Succinyl-5-enolpyruvyl-6-hydroxy-3-cyclohexene-1-carboxylate → 2-Succinyl-6-hydroxy-2,4-cyclohexadiene-1-carboxylate + pyruvate in the cytosol. 2-succinyl-6-hydroxy-2,4-cyclohexadiene-1-carboxylate synthase (EC 4.2.99.20), no gene assigned.
- 2-Succinyl-6-hydroxy-2,4-cyclohexadiene-1-carboxylate → H2O + o-Succinylbenzoate in the cytosol. O-succinylbenzoate-CoA synthase (EC 4.2.1.-), encoded by 6666666.58861.peg.1373.
- ATP + CoA + o-Succinylbenzoate → AMP + Diphosphate + O-Succinylbenzoyl-CoA in the cytosol. o-succinylbenzoate-CoA ligase (EC 6.2.1.26), encoded by 6666666.58861.peg.1374.
- O-Succinylbenzoyl-CoA → CoA + 1,4-Dihydroxy-2-naphthoate in the cytosol. naphthoate synthase (EC 4.1.3.36), encoded by 6666666.58861.peg.1372.
- 1,4-Dihydroxy-2-naphthoate + H+ + all-trans-Octaprenyl diphosphate → 2-Demethylmenaquinol 8 + CO2 + Diphosphate in the cytosol. 1,4-dihydroxy-2-naphthoate octaprenyltransferase (EC 2.5.1.74), encoded by 6666666.58861.peg.3833.

Genes: 6666666.58861.peg.670, 6666666.58861.peg.2562, 6666666.58861.peg.2311, 6666666.58861.peg.2310, 6666666.58861.peg.2736, 6666666.58861.peg.2568, 6666666.58861.peg.2564, 6666666.58861.peg.1665, 6666666.58861.peg.2897, 6666666.58861.peg.1664, 6666666.58861.peg.1476, 6666666.58861.peg.1562, 6666666.58861.peg.2221, 6666666.58861.peg.561, 6666666.58861.peg.1059, 6666666.58861.peg.70, 6666666.58861.peg.4419, 6666666.58861.peg.2579, 6666666.58861.peg.2668, 6666666.58861.peg.2260, 6666666.58861.peg.2594, 6666666.58861.peg.2597, 6666666.58861.peg.1980, 6666666.58861.peg.653, 6666666.58861.peg.1662, 6666666.58861.peg.1432, 6666666.58861.peg.3858, 6666666.58861.peg.2953, 6666666.58861.peg.3062, 6666666.58861.peg.3833, 6666666.58861.peg.35, 6666666.58861.peg.140, 6666666.58861.peg.3867, 6666666.58861.peg.3870, 6666666.58861.peg.1255, 6666666.58861.peg.930, 6666666.58861.peg.4450, 6666666.58861.peg.1022, 6666666.58861.peg.4487, 6666666.58861.peg.2089, 6666666.58861.peg.3270, 6666666.58861.peg.3953, 6666666.58861.peg.4350, 6666666.58861.peg.4088, 6666666.58861.peg.823, 6666666.58861.peg.2236, 6666666.58861.peg.2763, 6666666.58861.peg.1977, 6666666.58861.peg.1946, 6666666.58861.peg.987, 6666666.58861.peg.1369, 6666666.58861.peg.3651, 6666666.58861.peg.4017, 6666666.58861.peg.4508, 6666666.58861.peg.4144, 6666666.58861.peg.4096, 6666666.58861.peg.2233, 6666666.58861.peg.4102, 6666666.58861.peg.3275, 6666666.58861.peg.2563, 6666666.58861.peg.1529, 6666666.58861.peg.1372, 6666666.58861.peg.2083, 6666666.58861.peg.1058, 6666666.58861.peg.2470, 6666666.58861.peg.4020, 6666666.58861.peg.279, 6666666.58861.peg.1125, 6666666.58861.peg.3067, 6666666.58861.peg.3709, 6666666.58861.peg.4727, 6666666.58861.peg.1012, 6666666.58861.peg.2835, 6666666.58861.peg.2565, 6666666.58861.peg.1374, 6666666.58861.peg.1373, 6666666.58861.peg.2611, 6666666.58861.peg.2607, 6666666.58861.peg.4027, 6666666.58861.peg.2610, 6666666.58861.peg.2605, 6666666.58861.peg.3568, 6666666.58861.peg.2612, 6666666.58861.peg.2606